One subsystem of GCA_900637515.1 (dienerlab/2026_strain_course), a genome-scale metabolic model of an organism or community that the file does not name: 10 reactions and 4 genes.

reaction | equation | compartment | EC | gene rule | PMID
GTP 7,8-8,9-dihydrolase (diphosphate-forming) | 3 H2O + GTP → PPi + 3 H+ + Formate + 2,5-Diamino-6-(5'-phosphoribosylamino)-4-pyrimidineone | cytosol | 3.5.4.25 | LR134375_1_956 | -
2,5-Diamino-6-hydroxy-4-(5-phosphoribosylamino)-pyrimidine 2-aminohydrolase | H2O + H+ + 2,5-Diamino-6-(5'-phosphoribosylamino)-4-pyrimidineone → NH3 + 5-Amino-6--5-phosphoribosylaminouracil | cytosol | 3.5.4.26 | LR134375_1_954 | -
5-amino-6-(5-phosphoribitylamino)uracil:NADP+ 1'-oxidoreductase | NADP + 5-Amino-6--5-phosphoribitylaminouracil ⇌ H+ + NADPH + 5-Amino-6--5-phosphoribosylaminouracil | cytosol | 1.1.1.193 | LR134375_1_954 | -
D-ribulose 5-phosphate formate-lyase (L-3,4-dihydroxybutan-2-one 4-phosphate-forming) | D-Ribulose5-phosphate → H+ + Formate + 3-4-dihydroxy-2-butanone4-phosphate | cytosol | 4.1.99.12 | LR134375_1_956 | -
5-amino-6-(D-ribitylamino)uracil butanedionetransferase | 4--1-D-Ribitylamino-5-aminouracil + 3-4-dihydroxy-2-butanone4-phosphate ⇌ 2 H2O + Phosphate + H+ + 6-7-Dimethyl-8--1-D-ribityllumazine | cytosol | 2.5.1.78 | LR134375_1_957 | -
6,7-Dimethyl-8-(1-D-ribityl)lumazine:6,7-dimethyl-8-(1-D-ribityl)lumazine 2,3-butanediyltransferase | H+ + 2 6-7-Dimethyl-8--1-D-ribityllumazine → Riboflavin + 4--1-D-Ribitylamino-5-aminouracil | cytosol | 2.5.1.9 | LR134375_1_955 | -
ATP:riboflavin 5'-phosphotransferase | Riboflavin + ATP → H+ + ADP + FMN | cytosol | 2.7.1.26 | - | -
ATP:FMN adenylyltransferase | ATP + FMN ⇌ PPi + FAD | cytosol | 2.7.7.2 | - | -
2,5-diamino-6-ribitylamino-4(3H)-pyrimidinone 5'-phosphate deaminase | H2O + H+ + 2,5-diamino-6-ribitylamino-4(3H)-pyrimidinone 5'-phosphate → NH3 + 5-Amino-6--5-phosphoribitylaminouracil | cytosol | 3.5.4.26 | LR134375_1_954 | -
pyrimidine phosphatase | H2O + 5-Amino-6--5-phosphoribitylaminouracil → Phosphate + 4--1-D-Ribitylamino-5-aminouracil | cytosol | 3.1.3.104 | - | -

Subsystem: flavin biosynthesis I (bacteria and plants)